Glycine, serine and threonine metabolism in an organism or community that the file does not name
Subsystem of P1_B4 (Mvgnu/glyclact), a genome-scale metabolic model of an organism or community that the file does not name. It holds 3 reactions and 3 genes.
The model file names no subsystems; reactions are grouped by the subsystem or pathway that their identifiers have in BiGG, VMH, KEGG or MetaCyc, so a group may be only a fragment of its pathway.

1. ALAS
   Glycine + H+ + Succinyl-CoA ⇌ 5-Amino-4-oxopentanoate + CO2 + CoA  (cytosol)

2. Glycine-cleavage complex (GCCa), EC 1.4.4.2
   Glycine + H+ + Lipoylprotein S2X → S Aminomethyldihydrolipoylprotein CH6NS2X + CO2  (cytosol)
   Genes: PKLBCIOL_00599 or (PKLBCIOL_00597 and PKLBCIOL_00599)
   KEGG R03425; MetaNetX MNXR100067

3. Serine racemase (SERR), EC 5.1.1.10, 5.1.1.18
   L-Serine ⇌ D-Serine  (cytosol)
   Genes: PKLBCIOL_04858
   Rhea 10980, 10981; KEGG R00589; MetaNetX MNXR104348

Genes: PKLBCIOL_00599, PKLBCIOL_00597, PKLBCIOL_04858